Model Exported from COBRA Toolbox (emilpaulitz/PCM): IMP synthesis
Organism: an organism or community that the file does not name
7 reactions and 6 genes.

reaction | equation | compartment | EC | gene rule | PMID
AICAR transformylase | 10-Formyltetrahydrofolate + 5-amino-1-(5-phospho-D-ribosyl)imidazole-4-carboxamide → 5,6,7,8-Tetrahydrofolate + 5-Formamidoimidazole-4-carboxamide ribotide | chloroplast | 2.1.2.3 | ATZin9_2G35270 | -
PRAM_GAR lygase | Adenosine 5-triphosphate + Glycine + 5-phospho-beta-D-ribosylaminium → Adenosine 5-diphosphate + Orthophosphate + H+, proton + 5-phosphoribosylglycineamide | chloroplast | 6.3.4.13 | ATZin9_1G18730 | -
MTHF_nfgar formyltransferase | 10-Formyltetrahydrofolate + 5-phosphoribosylglycineamide → H+, proton + 5,6,7,8-Tetrahydrofolate + 5-phosphoribosyl-formylglycinamide | chloroplast | 2.1.2.2 | ATZin9_1G37790 | -
FGAM_L-glutamate amido-ligase | H2O, water + Adenosine 5-triphosphate + Glutamine + 5-phosphoribosyl-formylglycinamide → Adenosine 5-diphosphate + Orthophosphate + Glutamate + H+, proton + 5-phosphoribosyl-N-formyl glycineamidine | chloroplast | 6.3.5.3 | - | -
2-Formamido-5-phospo-ribosyl acetamide cyclo-ligase | Adenosine 5-triphosphate + 5-phosphoribosyl-N-formyl glycineamidine → Adenosine 5-diphosphate + Orthophosphate + H+, proton + 5-Aminoimidazole ribonucleotide | chloroplast | 6.3.3.1 | ATZin9_3G50280 | -
PIMCAR carboxy-lyase | CO2, carbon dioxide + 5-Aminoimidazole ribonucleotide → H+, proton + 5-amino-1-(5-phosphonato-D-ribosyl)imidazolium-4-carboxylate | chloroplast | 4.1.1.21 | ATZin9_2G37790 | -
SAICAR synthetase | Adenosine 5-triphosphate + Aspartate + 5-amino-1-(5-phosphonato-D-ribosyl)imidazolium-4-carboxylate → Adenosine 5-diphosphate + Orthophosphate + 2 H+, proton + (2S)-2-[5-amino-1-(5-O-phosphonato-beta-D-ribosyl)imidazole-4-carboxamido]succinate | chloroplast | 6.3.2.6 | ATZin9_3G30360 | -